CoA synthesis in Enterococcus faecium 9731352 4
Subsystem of AGORA2 Enterococcus faecium 9731352 4, a genome-scale metabolic model of Enterococcus faecium 9731352 4, version 2.01. It holds 9 reactions and 9 genes.

reaction | equation | compartment | EC | gene rule | PMID
acyl-carrier protein synthase | apoprotein + CoA -> acyl carrier protein + H+ + adenosine 3,5-bismonophosphate(4-) | cytosol | 2.7.8.7 | SGE_RS04260 | -
2-dehydropantoate 2-reductase | 2-Dehydropantoate + H+ + NADPH -> NADP+ + (R)-Pantoate | cytosol | 1.1.1.169 | 1157432.3.1843.peg | -
Pantothenate Kinase | ATP + (R)-Pantothenate -> D-4-Phosphopantothenate + ADP + H+ | cytosol | 2.7.1.33 | 1157432.3.44_7.peg | -
Phosphopantothenate-Cysteine Ligase | D-4-Phosphopantothenate + ATP + L-cysteine -> N-((R)-4-Phosphopantothenoyl)-L-cysteine + AMP + H+ + Diphosphate | cytosol | 6.3.2.-, 6.3.2.5 | SGE_RS12050 or SGE_RS12045 | -
Phosphopantothenoylcysteine Decarboxylase | N-((R)-4-Phosphopantothenoyl)-L-cysteine + H+ -> CO2 + Pantetheine 4-phosphate | cytosol | 4.1.1.36 | 1157432.3.1802.peg | -
Phosphopantetheine Adenylyltransferase (Ec 2.7.7.3) | ATP + H+ + Pantetheine 4-phosphate -> Dephospho-CoA + Diphosphate | cytosol | - | 1157432.3.1324_15.peg | -
Dephospho Coenzyme A Kinase | ATP + Dephospho-CoA -> ADP + CoA + H+ | cytosol | 2.7.1.24 | 1157432.3.990_12.peg | -
ATP:Pantothenate 4-Phosphotransferase | ATP + pantetheine <-> ADP + H+ + Pantetheine 4-phosphate | cytosol | 2.7.1.33 | 1157432.3.44_7.peg | -
(R)-4-Phosphopantothenate:L-Cysteine Ligase Ec:6.3.2.5 | D-4-Phosphopantothenate + CTP + L-cysteine -> N-((R)-4-Phosphopantothenoyl)-L-cysteine + CMP + H+ + Diphosphate | cytosol | 6.3.2.5 | 1157432.3.1801.peg | -

Genes: SGE_RS04260, 1157432.3.990_12.peg, 1157432.3.1843.peg, 1157432.3.44_7.peg, 1157432.3.1802.peg, SGE_RS12050, SGE_RS12045, 1157432.3.1324_15.peg, 1157432.3.1801.peg